Pathway: Tyrosine metabolism - Actinoplanes sp. NBRC 14428
KEGG pathway actr00350
Organism: Actinoplanes sp. NBRC 14428 (Prokaryotes > Bacteria > Actinomycetota > Actinoplanes)
The steps and any description are KEGG's general ones. This genome's genes are matched to them by orthology.
Class: Metabolism > Amino acid metabolism

Tyrosine degradation, tyrosine => homogentisate (module M00044, partly present)
Step 1: L-Tyrosine <=> 3-(4-Hydroxyphenyl)pyruvate. L-Tyrosine + 2-Oxoglutarate <=> 3-(4-Hydroxyphenyl)pyruvate + L-Glutamate (R00734, EC 2.6.1.9). Catalysed by histidinol-phosphate aminotransferase: hisC_1 (Asp14428_25060), Asp14428_31460, hisC_2 (Asp14428_51710).
Step 2: 3-(4-Hydroxyphenyl)pyruvate => Homogentisate. 3-(4-Hydroxyphenyl)pyruvate + Oxygen <=> Homogentisate + CO2 (R02521, EC 1.13.11.27). Catalysed by 4-hydroxyphenylpyruvate dioxygenase: Asp14428_51740.
Step 3: Homogentisate => 4-Maleylacetoacetate. Homogentisate + Oxygen <=> 4-Maleylacetoacetate (R02519, EC 1.13.11.5). Catalysed by homogentisate 1,2-dioxygenase: hmgA (Asp14428_51650).
Step 4: 4-Maleylacetoacetate => 4-Fumarylacetoacetate. Reaction R03181. No gene is listed for this step.
Step 5: 4-Fumarylacetoacetate => Acetoacetate + Fumarate. Acetoacetate + Fumarate <=> 4-Fumarylacetoacetate + H2O (R01364, EC 3.7.1.2). Catalysed by fumarylacetoacetase: Asp14428_51670.

Further reactions
* Tyramine => 4-Hydroxyphenylacetaldehyde. Tyramine + H2O + Oxygen <=> 4-Hydroxyphenylacetaldehyde + Ammonia + Hydrogen peroxide (R02382, EC 1.4.3.21). Catalysed by primary-amine oxidase: Asp14428_00960.
* Maleylpyruvate <=> 3-Fumarylpyruvate (R03868, EC 5.2.1.4). Catalysed by maleylpyruvate isomerase: Asp14428_72730, Asp14428_24300.
* 3-Fumarylpyruvate => Pyruvate + Fumarate. 3-Fumarylpyruvate + H2O <=> Fumarate + Pyruvate (R01085, EC 3.7.1.5). Catalysed by acylpyruvate hydrolase: Asp14428_49420.
* L-Tyrosine <=> 4-Coumarate. L-Tyrosine <=> 4-Coumarate + Ammonia (R00737, EC 4.3.1.23). Catalysed by tyrosine ammonia-lyase: Asp14428_12780.
* Succinate semialdehyde => Succinate. Succinate semialdehyde + NAD+ + H2O <=> Succinate + NADH + H+ (R00713, EC 1.2.1.16). Catalysed by succinate-semialdehyde dehydrogenase / glutarate-semialdehyde dehydrogenase: gabD_2 (Asp14428_14600), Asp14428_61010.
* Succinate semialdehyde => Succinate. Succinate semialdehyde + NADP+ + H2O <=> Succinate + NADPH + H+ (R00714, EC 1.2.1.16, 1.2.1.79). Catalysed by succinate-semialdehyde dehydrogenase / glutarate-semialdehyde dehydrogenase: gabD_2, Asp14428_61010.
* Dopamine => 3,4-Dihydroxyphenylacetaldehyde. Dopamine + H2O + Oxygen <=> 3,4-Dihydroxyphenylacetaldehyde + Ammonia + Hydrogen peroxide (R04300, EC 1.4.3.21). Catalysed by primary-amine oxidase: Asp14428_00960.
* 3,4-Dihydroxyphenylethyleneglycol <=> 3,4-Dihydroxymandelaldehyde. 3,4-Dihydroxyphenylethyleneglycol + NAD+ <=> 3,4-Dihydroxymandelaldehyde + NADH + H+ (R04880, EC 1.1.1.1). Catalysed by alcohol dehydrogenase: Asp14428_17540; S-(hydroxymethyl)glutathione dehydrogenase / alcohol dehydrogenase: Asp14428_55880; acetaldehyde dehydrogenase / alcohol dehydrogenase: adhE (Asp14428_37220); alcohol dehydrogenase, propanol-preferring: Asp14428_08520.
